Lactobacillus salivarius strain CCuG44481 (Tjmoutinho/Lactobacillus): Vitamin B6 metabolism
Organism: Ligilactobacillus salivarius
7 reactions and 5 genes.
The model file names no subsystems; reactions are grouped by the subsystem or pathway that their identifiers have in BiGG, VMH, KEGG or MetaCyc, so a group may be only a fragment of its pathway.

- H2O + NAD + D-Erythrose4-phosphate => NADH + 2 H+ + 4-Phosphoerythronate in the cytosol. D-erythrose 4-phosphate:NAD+ oxidoreductase (EC 1.2.1.72), encoded by 1624__SBML_DOT@SBML_DOT__peg_._870.
- ATP + Pyridoxal <=> ADP + Pyridoxal phosphate + H+ in the cytosol. ATP:pyridoxal 5'-phosphotransferase (EC 2.7.1.35), encoded by 1624__SBML_DOT@SBML_DOT__peg_._1364 or 1624__SBML_DOT@SBML_DOT__peg_._1223.
- H2O + 4-(Phosphonooxy)-threonine => Phosphate + 4-Hydroxy-L-threonine in the cytosol. O-Phospho-4-hydroxy-L-threonine phospho-lyase (adding water) (EC 4.2.3.1), encoded by 1624__SBML_DOT@SBML_DOT__peg_._1226.
- ATP + Pyridoxol <=> ADP + H+ + Pyridoxine phosphate in the cytosol. ATP:pyridoxine 5'-phosphotransferase (EC 2.7.1.-, 2.7.1.35), encoded by 1624__SBML_DOT@SBML_DOT__peg_._1364 or 1624__SBML_DOT@SBML_DOT__peg_._1223.
- ATP + PM <=> ADP + H+ + Pyridoxamine phosphate in the cytosol. ATP:pyridoxal 5'-phosphotransferase (EC 2.7.1.35), encoded by 1624__SBML_DOT@SBML_DOT__peg_._1364 or 1624__SBML_DOT@SBML_DOT__peg_._1223.
- 2-Oxoglutarate + 4-(Phosphonooxy)-threonine <=> L-Glutamate + 2-Oxo-3-hydroxy-4-phosphobutanoate in the cytosol. O-Phospho-4-hydroxy-L-threonine:2-oxoglutarate aminotransferase (EC 2.6.1.52), encoded by 1624__SBML_DOT@SBML_DOT__peg_._1472.
- L-Glutamine + Glyceraldehyde3-phosphate + D-Ribulose5-phosphate => 3 H2O + Phosphate + Pyridoxal phosphate + L-Glutamate + H+ in the cytosol. Pyridoxal 5-phosphate synthase, no gene assigned.

Genes: 1624__SBML_DOT@SBML_DOT__peg_._870, 1624__SBML_DOT@SBML_DOT__peg_._1364, 1624__SBML_DOT@SBML_DOT__peg_._1223, 1624__SBML_DOT@SBML_DOT__peg_._1226, 1624__SBML_DOT@SBML_DOT__peg_._1472